# Quorum sensing - Bacillus thuringiensis YWC2-8
KEGG pathway bthy02024
Organism: Bacillus thuringiensis YWC2-8 (Prokaryotes > Bacteria > Bacilli > Bacillus)
Genes are placed on KEGG's reference pathway by orthology. The organism may not use every step.
Only part of this genome's gene assignments is listed here.
Class: Cellular Processes > Cellular community - prokaryotes

Quorum sensing (QS) is a regulatory system that allows bacteria to share information about cell density and adjust gene expression accordingly. All QS bacteria produce and release chemical signal molecules called autoinducers (AIs) that increase in concentration as a function of cell density. The most commonly studied AIs belong to one of the following three categories: acylated homoserine lactones, also referred to as AI-1, used by Gram-negative bacteria; peptide signals, used by Gram-positive bacteria; and AI-2, used by both Gram-negative and Gram-positive bacteria. QS can be divided into at least 4 steps: production of AIs by the bacterial cell; release of AIs, either actively or passively, into the surrounding environment; recognition of AIs by specific receptors; and leading to changes in gene regulation once they exceed a threshold concentration. The processes controlled by QS include virulence, competence, conjugation, antibiotic production, motility, sporulation, and biofilm formation.

Genes:
AQ980_13070: GTP cyclohydrolase [K01497; EC 3.5.4.25]
AQ980_23640: anthranilate synthase subunit I [K01657; EC 4.1.3.27]
AQ980_23635: anthranilate synthase [K01658; EC 4.1.3.27]
AQ980_00560: peptide ABC transporter ATP-binding protein [K02031]
AQ980_25760: peptide ABC transporter ATP-binding protein [K02031]
AQ980_00555: peptide ABC transporter substrate-binding protein [K02032]
AQ980_25755: peptide ABC transporter substrate-binding protein [K02032]
AQ980_25770: peptide ABC transporter permease [K02033]
AQ980_10695: signal recognition particle-docking protein FtsY [K03110]
AQ980_16110: aldolase [K08321; EC 2.3.1.245]
AQ980_16075: autoinducer 2-binding protein lsrB [K10555]
AQ980_16830: hemolysin BL-binding component precursor [K11035]
AQ980_16100: autoinducer kinase [K11216; EC 2.7.1.189]
AQ980_07760: preprotein translocase subunit SecD [K12257]
AQ980_12030: peptide ABC transporter substrate-binding protein [K15580]
AQ980_20780: peptide ABC transporter substrate-binding protein [K15580]
AQ980_23900: peptide ABC transporter ATP-binding protein [K15583]
AQ980_27625: transcriptional regulator [K20480]
